One subsystem of all_models_refined (auz107/DS_Lab), a genome-scale metabolic model of Plasmodium falciparum: 10 reactions and 4 genes.

1. chorismate_lyase, EC 4.1.3.40
   chorismate -> 4_Hydroxybenzoate + Pyruvate  (cytosol)

2. HBZOPT_mt
   4_Hydroxybenzoate + all trans Octaprenyl diphosphate -> 3 Octaprenyl 4 hydroxybenzoate + Diphosphate  (mitochondrion)
   Genes: PFF0370w

3. OPHBDC_mt
   3 Octaprenyl 4 hydroxybenzoate + H -> 2_Octaprenylphenol + CO2  (mitochondrion)

4. OPHHX_mt
   2_Octaprenylphenol + 0.5 O2 -> 2 Octaprenyl 6 hydroxyphenol  (mitochondrion)

5. 3-demethylubiquinone-9_3-O-methyltransferase
   2 Octaprenyl 6 hydroxyphenol + S Adenosyl L methionine -> 2 Octaprenyl 6 methoxyphenol + S Adenosyl L homocysteine + H  (mitochondrion)
   Genes: MAL7P1_130

6. OMPHHX_mt
   2 Octaprenyl 6 methoxyphenol + 0.5 O2 -> 2 Octaprenyl 6 methoxy 1 4 benzoquinol  (mitochondrion)
   Genes: PF08_0068

7. OMBZLM_mt
   2 Octaprenyl 6 methoxy 1 4 benzoquinol + S Adenosyl L methionine -> 2 Octaprenyl 3 methyl 6 methoxy 1 4 benzoquinol + S Adenosyl L homocysteine + H  (mitochondrion)
   Genes: PFB0220w

8. OMMBLHX_mt
   2 Octaprenyl 3 methyl 6 methoxy 1 4 benzoquinol + 0.5 O2 -> 2 Octaprenyl 3 methyl 5 hydroxy 6 methoxy 1 4 benzoquinol  (mitochondrion)

9. DMQMT_mt
   2 Octaprenyl 3 methyl 5 hydroxy 6 methoxy 1 4 benzoquinol + S Adenosyl L methionine -> S Adenosyl L homocysteine + H + Ubiquinol_8  (mitochondrion)
   Genes: MAL7P1_130

10. OMMBLHX3_mt
   2 Octaprenyl 3 methyl 6 methoxy 1 4 benzoquinol + 2 ATP + 3 H2O + NAD+ -> 2 Octaprenyl 3 methyl 5 hydroxy 6 methoxy 1 4 benzoquinol + 2 ADP + 3 H + Nicotinamide adenine dinucleotide reduced + 2 Phosphate  (mitochondrion)

Genes: MAL7P1_130, PFF0370w, PFB0220w, PF08_0068

Subsystem: Cofactors UbiquinoneMetabolism